One subsystem of th2_transposed_filled_constrained (YahyaFarooqi/AntiGEM), a genome-scale metabolic model of Bacillus subtilis subsp. subtilis str. 168: 9 reactions and 11 genes.
The model file names no subsystems; reactions are grouped by the subsystem or pathway that their identifiers have in BiGG, VMH, KEGG or MetaCyc, so a group may be only a fragment of its pathway.

1. Aspartate kinase, EC 2.7.2.4
   L-Aspartate + ATP <=> 4-Phospho-L-aspartate + ADP  (cytosol)
   Genes: dapG [BSU16760] or lysCA [BSU28470] or thrD [BSU03790]

2. Aspartate-semialdehyde dehydrogenase, EC 1.2.1.11
   L-Aspartate 4-semialdehyde + NADP+ + Phosphate <=> 4-Phospho-L-aspartate + H+ + NADPH  (cytosol)
   Genes: asd [BSU16750]

3. Diaminopimelate epimerase, EC 5.1.1.7
   LL-2,6-Diaminoheptanedioate <=> Meso-2,6-Diaminoheptanedioate  (cytosol)
   Genes: dapF [BSU32170]

4. Diaminopimelate decarboxylase, EC 4.1.1.20
   Meso-2,6-Diaminoheptanedioate + H+ => CO2 + L-Lysine  (cytosol)
   Genes: lysA [BSU23380]

5. Homoserine dehydrogenase (NADPH), EC 1.1.1.3
   L-Homoserine + NADP+ <=> L-Aspartate 4-semialdehyde + H+ + NADPH  (cytosol)
   Genes: hom [BSU32260]

6. Dihydrodipicolinate synthase
   L-Aspartate 4-semialdehyde + Pyruvate => 2,3-Dihydrodipicolinate + 2 H2O + H+  (cytosol)
   Genes: dapA [BSU16770]

7. Dihydrodipicolinate reductase (NADPH), EC 1.3.1.26
   2,3-Dihydrodipicolinate + H+ + NADPH => NADP+ + 2,3,4,5-Tetrahydrodipicolinate  (cytosol)
   Genes: dapB [BSU22490]

8. Homoserine kinase, EC 2.7.1.39
   ATP + L-Homoserine => ADP + H+ + O-Phospho-L-homoserine  (cytosol)
   Genes: thrB [BSU32240]

9. Threonine synthase, EC 4.2.3.1
   H2O + O-Phospho-L-homoserine => Phosphate + L-Threonine  (cytosol)
   Genes: thrC [BSU32250]

Genes: asd, dapG, lysCA, thrD, lysA, dapF, dapB, dapA, hom, thrB, thrC

Subsystem: Threonine and Lysine Metabolism